AGORA2 Eubacterium rectale M104 1: Fructose and mannose metabolism
Organism: Eubacterium rectale M104 1
3 reactions and 2 genes.

- D-Fructose 1-phosphate <=> Dihydroxyacetone phosphate + D-Glyceraldehyde in the cytosol. D-Fructose 1-Phosphate D-Glyceraldehyde-3-Phosphate-Lyase (EC 4.1.2.13), encoded by 657317.3.peg.3014. Rhea 30854; KEGG R02568; MetaNetX MNXR99460.
- ATP + D-Fructose => ADP + D-Fructose 6-phosphate + H+ in the cytosol. Hexokinase (D-Fructose:ATP) (EC 2.7.1.1, 2.7.1.4), no gene assigned. KEGG R00867; MetaNetX MNXR100614.
- H2O + mannotriose (beta-1,4) <=> D-Galactose + Melibiose in the cytosol. Alpha-galactosidase (EC 3.2.1.22), encoded by 657317.3.peg.3185. MetaNetX MNXR79744.